Tyrosine, Tryptophan, and Phenylalanine Metabolism in an organism or community that the file does not name
Subsystem of workspaceTestingODEs (franciscozorrilla/Chalmers-iGEM2018), a genome-scale metabolic model of an organism or community that the file does not name. It holds 14 reactions.

1. chorismate synthase (r328)
   5-O-(1-Carboxyvinyl)-3-phosphoshikimate -> chorismate + Phosphate  (c_ere)

2. anthranilate synthase (r327)
   chorismate + L-Glutamine -> Anthranilate + L-Glutamate + Pyruvate  (c_ere)

3. phenylalanine transaminase (r332)
   L-Glutamate + Phenylpyruvate <-> 2-Oxoglutarate + L-Phenylalanine  (c_ere)

4. anthranilate phosphoribosyltransferase (r326)
   Anthranilate + 5-Phospho-alpha-D-ribose 1-diphosphate -> Diphosphate + N-(5-Phospho-D-ribosyl)anthranilate  (c_ere)

5. 3-dehydroquinate dehydratase (r329)
   3-Dehydroshikimate + H2O <-> 3-Dehydroquinate  (c_ere)

6. 3-dehydroquinate synthase (r330)
   2-Dehydro-3-deoxy-D-arabino-heptonate 7-phosphate -> 3-Dehydroquinate + Phosphate  (c_ere)

7. indole-3-glycerol-phosphate synthase (r331)
   1-(2-Carboxyphenylamino)-1-deoxy-D-ribulose 5-phosphate -> C'-(3-Indolyl)-glycerol 3-phosphate + CO2 + H2O  (c_ere)

8. tryptophan synthase (indoleglycerol phosphate) (r339)
   C'-(3-Indolyl)-glycerol 3-phosphate + L-Serine -> Glyceraldehyde 3-phosphate + H2O + L-Tryptophan  (c_ere)

9. prephenate dehydrogenase (r333)
   NAD+ + Prephenate -> 3-(4-Hydroxyphenyl)pyruvate + CO2 + NADH  (c_ere)

10. prephenate dehydratase (r334)
   Prephenate -> CO2 + H2O + Phenylpyruvate  (c_ere)

11. 3-phosphoshikimate 1-carboxyvinyltransferase (r335)
   5-O-(1-Carboxyvinyl)-3-phosphoshikimate + Phosphate <-> Phosphoenolpyruvate + Shikimate 5-phosphate  (c_ere)

12. serine O-acetyltransferase (r336), EC 2.3.1.30
   Acetyl-CoA + L-Serine <-> O-Acetyl-L-serine + CoA  (c_ere)

13. shikimate dehydrogenase (r337), EC 1.1.1.25, 1.1.1.282
   3-Dehydroshikimate + NADPH <-> NADP+ + Shikimate  (c_ere)

14. shikimate kinase (r338)
   ATP + Shikimate -> ADP + Shikimate 5-phosphate  (c_ere)